One subsystem of Lactobacillus murinus strain EF-1 (Tjmoutinho/Lactobacillus), a genome-scale metabolic model of Ligilactobacillus murinus: 17 reactions and 20 genes.
The model file names no subsystems; reactions are grouped by the subsystem or pathway that their identifiers have in BiGG, VMH, KEGG or MetaCyc, so a group may be only a fragment of its pathway.

1. ATP:L-aspartate 4-phosphotransferase, EC 2.7.2.4
   ATP + L-Aspartate <-> ADP + 4-Phospho-L-aspartate  (cytosol)
   Genes: 1622_._15_._peg_._1681

2. L-Aspartate-4-semialdehyde:NADP+ oxidoreductase (phosphorylating), EC 1.2.1.11
   NADPH + H+ + 4-Phospho-L-aspartate -> NADP + Phosphate + L-Aspartate4-semialdehyde  (cytosol)
   Genes: 1622_._15_._peg_._1917 or 1622_._15_._peg_._1917

3. L-Homoserine:NAD+ oxidoreductase, EC 1.1.1.3
   NAD + L-Homoserine <-> NADH + H+ + L-Aspartate4-semialdehyde  (cytosol)
   Genes: 1622_._15_._peg_._1679 or 1622_._15_._peg_._1679

4. L-Homoserine:NADP+ oxidoreductase, EC 1.1.1.3
   NADP + L-Homoserine <-> NADPH + H+ + L-Aspartate4-semialdehyde  (cytosol)
   Genes: 1622_._15_._peg_._1679 or 1622_._15_._peg_._1679

5. ATP:(R)-glycerate 3-phosphotransferase, EC 2.7.1.31
   ATP + Glycerate <-> ADP + H+ + 3-Phosphoglycerate  (cytosol)
   Genes: 1622_._15_._peg_._467 or (1622_._15_._peg_._1643 or 1622_._15_._peg_._338)

6. ATP:L-homoserine O-phosphotransferase, EC 2.7.1.39
   ATP + L-Homoserine <-> ADP + H+ + O-Phospho-L-homoserine  (cytosol)
   Genes: 1622_._15_._peg_._1678

7. O-phospho-L-homoserine phosphate-lyase (adding water;L-threonine-forming), EC 4.2.3.1, 4.2.99.2
   H2O + O-Phospho-L-homoserine -> Phosphate + L-Threonine  (cytosol)
   Genes: 1622_._15_._peg_._1680

8. rxn12191, EC 1.1.1.-, 1.1.1.1
   NADP + Choline <-> NADPH + H+ + Betaine aldehyde  (cytosol)
   Genes: 1622_._15_._peg_._2014 or 1622_._15_._peg_._234 or 1622_._15_._peg_._261 or 1622_._15_._peg_._849

9. choline dehydrogenase, EC 1.1.1.1
   NAD + Choline <-> NADH + H+ + Betaine aldehyde  (cytosol)
   Genes: 1622_._15_._peg_._2014 or 1622_._15_._peg_._234 or 1622_._15_._peg_._261 or 1622_._15_._peg_._849

10. L-cystathionine cysteine-lyase (deaminating; 2-oxobutanoate-forming), EC 4.4.1.1
   H2O + Cystathionine -> NH3 + L-Cysteine + 2-Oxobutyrate  (cytosol)
   Genes: 1622_._15_._peg_._721

11. L-serine hydro-lyase (adding hydrogen sulfide, L-cysteine-forming), EC 4.2.1.22
   L-Serine + H+ + H2S <-> H2O + L-Cysteine  (cytosol)
   Genes: 1622_._15_._peg_._722

12. 3-Phosphoserine:2-oxoglutarate aminotransferase, EC 2.6.1.52
   2-Oxoglutarate + phosphoserine <-> L-Glutamate + 3-Phosphonooxypyruvate  (cytosol)
   Genes: 1622_._15_._peg_._400

13. S-Adenosyl-L-methionine:glycine N-methyltransferase, EC 2.1.1.156, 2.1.1.162, 2.1.1.20
   S-Adenosyl-homocysteine + H+ + Sarcosine -> S-Adenosyl-L-methionine + Glycine  (cytosol)

14. 5,10-Methylenetetrahydrofolate:glycine hydroxymethyltransferase, EC 2.1.2.1
   H2O + Glycine + 5-10-Methylenetetrahydrofolate <-> L-Serine + Tetrahydrofolate  (cytosol)
   Genes: 1622_._15_._peg_._1024

15. L-serine ammonia-lyase, EC 4.2.1.13, 4.3.1.17, 4.3.1.19
   L-Serine -> NH3 + Pyruvate  (cytosol)
   Genes: 1622_._15_._peg_._2164 and 1622_._15_._peg_._2165

16. S-aminomethyldihydrolipoylprotein:(6S)-tetrahydrofolate aminomethyltransferase (ammonia-forming), EC 2.1.2.10
   Tetrahydrofolate + S-Aminomethyldihydrolipoylprotein -> NH3 + 5-10-Methylenetetrahydrofolate + Dihydrolipolprotein  (cytosol)
   Genes: 1622_._15_._peg_._2224

17. L-Arginine:glycine amidinotransferase, EC 2.1.4.1
   Glycine + L-Arginine <-> Ornithine + Glycocyamine  (cytosol)
   Genes: 1622_._15_._peg_._923

Genes: 1622_._15_._peg_._2164, 1622_._15_._peg_._2165, 1622_._15_._peg_._1681, 1622_._15_._peg_._467, 1622_._15_._peg_._1643, 1622_._15_._peg_._338, 1622_._15_._peg_._1024, 1622_._15_._peg_._1679, 1622_._15_._peg_._1917, 1622_._15_._peg_._1678, 1622_._15_._peg_._923, 1622_._15_._peg_._2014, 1622_._15_._peg_._234, 1622_._15_._peg_._261, 1622_._15_._peg_._849, 1622_._15_._peg_._1680, 1622_._15_._peg_._722, 1622_._15_._peg_._2224, 1622_._15_._peg_._721, 1622_._15_._peg_._400

Subsystem: Glycine, serine and threonine metabolism